# Arginine and proline metabolism - Enterobacter hormaechei subsp. xiangfangensis 34399
KEGG pathway eclx00330
Organism: Enterobacter hormaechei subsp. xiangfangensis 34399 (Prokaryotes > Bacteria > Enterobacteria > Enterobacter)
Derived from the reference map by orthology, which does not show that the pathway is active here.
Class: Metabolism > Amino acid metabolism

## Arginine succinyltransferase pathway, arginine => glutamate (module M00879, complete in this genome)
Step 1: L-Arginine => N2-Succinyl-L-arginine. Succinyl-CoA + L-Arginine <=> CoA + N2-Succinyl-L-arginine (R00832, EC 2.3.1.109). Catalysed by arginine N-succinyltransferase: LI66_09005.
Step 2: N2-Succinyl-L-arginine => N2-Succinyl-L-ornithine. N2-Succinyl-L-arginine + 2 H2O <=> N2-Succinyl-L-ornithine + CO2 + 2 Ammonia (R04189, EC 3.5.3.23). Catalysed by succinylarginine dihydrolase: LI66_09015.
Step 3: N2-Succinyl-L-ornithine => N-Succinyl-L-glutamate 5-semialdehyde. N2-Succinyl-L-ornithine + 2-Oxoglutarate <=> N-Succinyl-L-glutamate 5-semialdehyde + L-Glutamate (R04217, EC 2.6.1.81). Catalysed by succinylornithine aminotransferase: LI66_09000.
Step 4: N-Succinyl-L-glutamate 5-semialdehyde => N-Succinyl-L-glutamate. N-Succinyl-L-glutamate 5-semialdehyde + NAD+ + H2O <=> N-Succinyl-L-glutamate + NADH + H+ (R05049, EC 1.2.1.71). Catalysed by succinylglutamic semialdehyde dehydrogenase: astD (LI66_09010).
Step 5: N-Succinyl-L-glutamate => L-Glutamate. N-Succinyl-L-glutamate + H2O <=> L-Glutamate + Succinate (R00411, EC 3.5.1.96). Catalysed by succinylglutamate desuccinylase: LI66_09020.

## Polyamine biosynthesis, arginine => agmatine => putrescine => spermidine (module M00133, complete in this genome)
Step 1: L-Arginine => Agmatine. L-Arginine <=> Agmatine + CO2 (R00566, EC 4.1.1.19). Catalysed by arginine decarboxylase: LI66_18715.
Step 2: Agmatine => Putrescine. Agmatine + H2O <=> Putrescine + Urea (R01157, EC 3.5.3.11). Catalysed by agmatinase: LI66_18710.
Step 3: New starting compound: S-Adenosyl-L-methionine => S-Adenosylmethioninamine. S-Adenosyl-L-methionine + H+ <=> S-Adenosylmethioninamine + CO2 (R00178, EC 4.1.1.50). Catalysed by S-adenosylmethionine decarboxylase: LI66_03840.
Step 4: S-Adenosylmethioninamine + Putrescine => Spermidine. S-Adenosylmethioninamine + Putrescine <=> 5'-Methylthioadenosine + Spermidine (R01920, EC 2.5.1.16). Catalysed by spermidine synthase: LI66_03845.

## Proline biosynthesis, glutamate => proline (module M00015, complete in this genome)
Step 1: L-Glutamate => L-Glutamyl 5-phosphate. ATP + L-Glutamate <=> ADP + L-Glutamyl 5-phosphate (R00239, EC 2.7.2.11). Catalysed by glutamate 5-kinase: LI66_04405.
Step 2: L-Glutamyl 5-phosphate => L-Glutamate 5-semialdehyde. L-Glutamate 5-semialdehyde + Orthophosphate + NADP+ <=> L-Glutamyl 5-phosphate + NADPH + H+ (R03313, EC 1.2.1.41). Catalysed by glutamate-5-semialdehyde dehydrogenase: LI66_04410.
Step 3: L-Glutamate 5-semialdehyde <=> (S)-1-Pyrroline-5-carboxylate. L-Glutamate 5-semialdehyde <=> (S)-1-Pyrroline-5-carboxylate + H2O (R03314). Non-enzymatic.
Step 4: (S)-1-Pyrroline-5-carboxylate <=> L-Proline. L-Proline + NADP+ <=> (S)-1-Pyrroline-5-carboxylate + NADPH + H+ (R01251, EC 1.5.1.2). Catalysed by pyrroline-5-carboxylate reductase: LI66_04610.

## Proline degradation, proline => glutamate (module M00970, complete in this genome)
Step 1: L-Proline => (S)-1-Pyrroline-5-carboxylate. L-Proline + Quinone <=> (S)-1-Pyrroline-5-carboxylate + Hydroquinone (R01253, EC 1.5.5.2). Catalysed by RHH-type transcriptional regulator, proline utilization regulon repressor / proline dehydrogenase / delta 1-pyrroline-5-carboxylate dehydrogenase: putA (LI66_07920).
Step 2: (S)-1-Pyrroline-5-carboxylate <=> L-Glutamate 5-semialdehyde. L-Glutamate 5-semialdehyde <=> (S)-1-Pyrroline-5-carboxylate + H2O (R03314). Non-enzymatic.
Step 3: L-Glutamate 5-semialdehyde => L-Glutamate. L-Glutamate 5-semialdehyde + NADP+ + H2O <=> L-Glutamate + NADPH + H+ (R13148, EC 1.2.1.88). Catalysed by RHH-type transcriptional regulator, proline utilization regulon repressor / proline dehydrogenase / delta 1-pyrroline-5-carboxylate dehydrogenase: putA.

## Further reactions
  N4-Acetylaminobutanal => 4-Acetamidobutanoate. N4-Acetylaminobutanal + NAD+ + H2O <=> 4-Acetamidobutanoate + NADH + H+ (R05050, EC 1.2.1.3). Catalysed by aldehyde dehydrogenase (NAD+): LI66_02935.
  (S)-1-Pyrroline-5-carboxylate <=> L-Proline. L-Proline + NAD+ <=> (S)-1-Pyrroline-5-carboxylate + NADH + H+ (R01248, EC 1.5.1.2). Catalysed by pyrroline-5-carboxylate reductase: LI66_04610.
  L-Ornithine => Putrescine. L-Ornithine <=> Putrescine + CO2 (R00670, EC 4.1.1.17). Catalysed by ornithine decarboxylase: LI66_06160, LI66_18880.
  4-Aminobutyraldehyde => 4-Aminobutanoate. 4-Aminobutyraldehyde + NADP+ + H2O <=> 4-Aminobutanoate + NADPH + H+ (R01986, EC 1.2.1.3). Catalysed by aldehyde dehydrogenase (NAD+): LI66_02935.
  4-Aminobutyraldehyde => 4-Aminobutanoate. 4-Aminobutyraldehyde + NAD+ + H2O <=> 4-Aminobutanoate + NADH + H+ (R02549, EC 1.2.1.19, 1.2.1.3). Catalysed by aldehyde dehydrogenase (NAD+): LI66_02935; aminobutyraldehyde dehydrogenase: LI66_11420.
  Putrescine => N-Acetylputrescine. Acetyl-CoA + Putrescine <=> CoA + N-Acetylputrescine (R01154, EC 2.3.1.57). Catalysed by diamine N-acetyltransferase: LI66_10070.
  Putrescine => 4-Aminobutyraldehyde. Putrescine + 2-Oxoglutarate <=> 4-Aminobutyraldehyde + L-Glutamate (R01155, EC 2.6.1.82). Catalysed by putrescine aminotransferase: LI66_19490.
  L-Glutamate 5-semialdehyde => L-Glutamate. L-Glutamate 5-semialdehyde + NAD+ + H2O <=> L-Glutamate + NADH + H+ (R00245, EC 1.2.1.88). Catalysed by RHH-type transcriptional regulator, proline utilization regulon repressor / proline dehydrogenase / delta 1-pyrroline-5-carboxylate dehydrogenase: putA.
  (S)-1-Pyrroline-5-carboxylate => L-Glutamate. (S)-1-Pyrroline-5-carboxylate + NAD+ + 2 H2O <=> L-Glutamate + NADH + H+ (R00707, EC 1.2.1.88). Catalysed by RHH-type transcriptional regulator, proline utilization regulon repressor / proline dehydrogenase / delta 1-pyrroline-5-carboxylate dehydrogenase: putA.
  L-1-Pyrroline-3-hydroxy-5-carboxylate => Hydroxyproline. Hydroxyproline + NAD+ <=> L-1-Pyrroline-3-hydroxy-5-carboxylate + NADH + H+ (R03291, EC 1.5.1.2). Catalysed by pyrroline-5-carboxylate reductase: LI66_04610.
  L-1-Pyrroline-3-hydroxy-5-carboxylate => Hydroxyproline. Hydroxyproline + NADP+ <=> L-1-Pyrroline-3-hydroxy-5-carboxylate + NADPH + H+ (R03293, EC 1.5.1.2). Catalysed by pyrroline-5-carboxylate reductase: LI66_04610.
  L-4-Hydroxyglutamate semialdehyde => L-erythro-4-Hydroxyglutamate. L-erythro-4-Hydroxyglutamate + NADH + H+ <=> L-4-Hydroxyglutamate semialdehyde + NAD+ + H2O (R05051, EC 1.2.1.88). Catalysed by RHH-type transcriptional regulator, proline utilization regulon repressor / proline dehydrogenase / delta 1-pyrroline-5-carboxylate dehydrogenase: putA.
  L-erythro-4-Hydroxyglutamate => (4R)-4-Hydroxy-2-oxoglutarate. L-erythro-4-Hydroxyglutamate + 2-Oxoglutarate <=> (4R)-4-Hydroxy-2-oxoglutarate + L-Glutamate (R05052, EC 2.6.1.1). Catalysed by aspartate aminotransferase: LI66_07605.
  L-1-Pyrroline-3-hydroxy-5-carboxylate => L-erythro-4-Hydroxyglutamate. L-1-Pyrroline-3-hydroxy-5-carboxylate + NAD+ + 2 H2O <=> L-erythro-4-Hydroxyglutamate + NADH + H+ (R04444, EC 1.2.1.88). Catalysed by RHH-type transcriptional regulator, proline utilization regulon repressor / proline dehydrogenase / delta 1-pyrroline-5-carboxylate dehydrogenase: putA.
  L-1-Pyrroline-3-hydroxy-5-carboxylate => L-erythro-4-Hydroxyglutamate. L-1-Pyrroline-3-hydroxy-5-carboxylate + NADP+ + 2 H2O <=> L-erythro-4-Hydroxyglutamate + NADPH + H+ (R04445, EC 1.2.1.88). Catalysed by RHH-type transcriptional regulator, proline utilization regulon repressor / proline dehydrogenase / delta 1-pyrroline-5-carboxylate dehydrogenase: putA.

## Modules complete in this genome
  Polyamine biosynthesis, arginine => agmatine => putrescine => spermidine (M00133)
  Proline biosynthesis, glutamate => proline (M00015)
  Arginine succinyltransferase pathway, arginine => glutamate (M00879)
  Proline degradation, proline => glutamate (M00970)
